One subsystem of Path2Models BMID000000142306, a genome-scale metabolic model of Sinorhizobium meliloti (strain SM11): 97 reactions and 96 genes.
The model assigns no subsystems; reactions are grouped by the KEGG pathway of their KEGG reaction, so a group may be only a fragment of its pathway. Arrows are two-way because the pipeline did not curate directions.

1. ATP:pyruvate 2-O-phosphotransferase, EC 2.7.1.40
   pyruvate + ATP ⇌ H(+) + ADP + phosphoenolpyruvate  (intracellular)
   Genes: SM11_chr2954 or SM11_chr2499

2. GTP:pyruvate 2-O-phosphotransferase, EC 2.7.1.40
   H(+) + pyruvate + GTP ⇌ H(+) + GDP(2-) + phosphoenolpyruvate  (intracellular)
   Genes: SM11_chr2954 or SM11_chr2499

3. 2'-Deoxyguanosine 5'-diphosphate:oxidized-thioredoxin 2'-oxidoreductase, EC 1.17.4.1
   thioredoxin + GDP(2-) ⇌ thioredoxin disulfide + H2O + dGDP  (intracellular)
   Genes: SM11_chr2010

4. ATP:dGMP phosphotransferase, EC 2.7.4.12, 2.7.4.8
   dGDP + ADP ⇌ ATP + dGMP(2-)  (intracellular)
   Genes: SM11_chr2517

5. 2'-Deoxyguanosine 5'-monophosphate phosphohydrolase, EC 3.1.3.2, 3.1.3.31, 3.1.3.5, 3.1.3.6, 3.6.1.11
   H2O + dGMP(2-) ⇌ 2'-deoxyguanosine + phosphate  (intracellular)
   Genes: SM11_chr2034 or SM11_chr2967

6. Deoxyguanosine:orthophosphate ribosyltransferase, EC 2.4.2.1, 2.4.2.4
   guanine + 2-deoxy-alpha-D-ribose 1-phosphate(2-) ⇌ 2'-deoxyguanosine + phosphate  (intracellular)
   Genes: SM11_chr3601

7. dGTP triphosphohydrolase, EC 3.1.5.1
   H2O + dGTP(3-) ⇌ H(+) + triphosphate(4-) + 2'-deoxyguanosine  (intracellular)
   Genes: SM11_chr2045

8. ATP:deoxyguanosine 5'-phosphotransferase, EC 2.7.1.113, 2.7.1.74
   H(+) + dGMP(2-) + ADP ⇌ ATP + 2'-deoxyguanosine  (intracellular)
   Genes: SM11_chr2034 or SM11_chr2967

9. 2'-Deoxyguanosine 5'-triphosphate diphosphohydrolase, EC 3.5.4.25, 3.6.1.-, 3.6.1.19, 3.6.1.23, 3.6.1.55, 3.6.1.56
   H2O + dGTP(3-) ⇌ H(+) + diphosphate(3-) + dGMP(2-)  (intracellular)
   Genes: SM11_chr0007

10. 5-phosphoribosylamine:diphosphate phospho-alpha-D-ribosyltransferase (glutamate-amidating), EC 2.4.2.14
   H2O + L-glutamine zwitterion + 5-phosphoribosyl diphosphate ⇌ diphosphate(3-) + 5-phosphonato-D-ribosylaminium(1-) + L-glutamate  (intracellular)
   Genes: SM11_chr2540

11. Xanthosine-5'-phosphate:L-glutamine amido-ligase (AMP-forming), EC 6.3.4.1, 6.3.5.2
   H2O + 5'-xanthylate(2-) + ATP + L-glutamine zwitterion ⇌ 2 H(+) + diphosphate(3-) + GMP(3-) + AMP + L-glutamate  (intracellular)
   Genes: SM11_chr3265 or SM11_chr3790

12. 5'-Phosphoribosylformylglycinamide:L-glutamine amido-ligase (ADP-forming), EC 6.3.5.3
   H2O + ATP + L-glutamine zwitterion + N(2)-formyl-N(1)-(5-phospho-D-ribosyl)glycinamide(2-) ⇌ H(+) + 2-(Formamido)-N1-(5-prime-phosphoribosyl)acetamidine + ADP + L-glutamate + phosphate  (intracellular)
   Genes: SM11_chr1621 or SM11_chr1626 or SM11_chr1627

13. 2-(Formamido)-N1-(5-phosphoribosyl)acetamidine cyclo-ligase (ADP-forming), EC 6.3.3.1
   H(+) + ATP + 2-(Formamido)-N1-(5-prime-phosphoribosyl)acetamidine ⇌ H(+) + 5-amino-1-(5-phosphonato-D-ribosyl)imidazol-3-ium + ADP + phosphate  (intracellular)
   Genes: SM11_chr2480

14. 5-amino-1-(5-phospho-D-ribosyl)imidazole:carbon-dioxide ligase (ADP-forming), EC 6.3.4.18
   2 H(+) + 5-carboxylatoamino-1-(5-O-phosphonato-D-ribosyl)imidazole(3-) + ADP + phosphate ⇌ ATP + 5-amino-1-(5-phosphonato-D-ribosyl)imidazol-3-ium + bicarbonate  (intracellular)
   Genes: SM11_chr2951

15. Xanthosine-5'-phosphate:ammonia ligase (AMP-forming), EC 6.3.4.1, 6.3.5.2
   2 H(+) + diphosphate(3-) + GMP(3-) + AMP ⇌ NH4(+) + 5'-xanthylate(2-) + ATP  (intracellular)
   Genes: SM11_chr3265 or SM11_chr3790

16. Ureidoglycine aminohydrolase, EC 3.5.3.-, 3.5.3.9
   H2O + (S)-2-ureidoglycine ⇌ NH4(+) + (-)-ureidoglycolate  (intracellular)
   Genes: SM11_pD0228

17. Deoxyadenosine aminohydrolase, EC 3.5.4.17, 3.5.4.4
   H(+) + H2O + 2'-deoxyadenosine ⇌ NH4(+) + 2'-deoxyinosine  (intracellular)
   Genes: SM11_chr3604

18. Deoxyinosine:orthophosphate ribosyltransferase, EC 2.4.2.1, 2.4.2.4
   hypoxanthine + 2-deoxy-alpha-D-ribose 1-phosphate(2-) ⇌ phosphate + 2'-deoxyinosine  (intracellular)
   Genes: SM11_chr3601

19. Adenosine aminohydrolase, EC 3.5.4.4
   H(+) + H2O + adenosine ⇌ NH4(+) + inosine  (intracellular)
   Genes: SM11_chr3604

20. Inosine 5'-monophosphate phosphohydrolase, EC 3.1.3.1, 3.1.3.31, 3.1.3.5
   inosine + phosphate ⇌ IMP(2-) + H2O  (intracellular)
   Genes: SM11_chr2034 or SM11_chr2967

21. IMP:L-aspartate ligase (GDP-forming), EC 6.3.4.4
   H(+) + IMP(2-) + L-aspartate(1-) + GTP ⇌ 2 H(+) + GDP(2-) + N(6)-(1,2-dicarboxylatoethyl)-AMP(4-) + phosphate  (intracellular)
   Genes: SM11_chr2891

22. N6-(1,2-dicarboxyethyl)AMP AMP-lyase (fumarate-forming), EC 4.3.2.2
   AMP + fumarate(2-) ⇌ N(6)-(1,2-dicarboxylatoethyl)-AMP(4-)  (intracellular)
   Genes: SM11_chr1640

23. ATP:GMP phosphotransferase, EC 2.7.4.8
   H(+) + GMP(3-) + ATP ⇌ GDP(2-) + ADP  (intracellular)
   Genes: SM11_chr2517

24. polyribonucleotide:phosphate guanylyltransferase, EC 2.7.7.8
   A 3'-phosphopolynucleotide + phosphate ⇌ GDP(2-) + A 3'-phosphopolynucleotide  (intracellular)
   Genes: SM11_chr3718

25. polyribonucleotide:phosphate adenylyltransferase, EC 2.7.7.8
   A 3'-phosphopolynucleotide + phosphate ⇌ A 3'-phosphopolynucleotide + ADP  (intracellular)
   Genes: SM11_chr3718

26. ATP:polynucleotide adenylyltransferase, EC 2.7.7.19, 2.7.7.48, 2.7.7.6
   ATP + A 3'-phosphopolynucleotide ⇌ diphosphate(3-) + A 3'-phosphopolynucleotide  (intracellular)
   Genes: SM11_chr0727 or SM11_chr2192 or SM11_chr2223 or SM11_chr2224

27. GTP:RNA guanylyltransferase (DNA-directed), EC 2.7.7.48, 2.7.7.6
   A 3'-phosphopolynucleotide + GTP ⇌ diphosphate(3-) + A 3'-phosphopolynucleotide  (intracellular)
   Genes: SM11_chr0727 or SM11_chr2192 or SM11_chr2223 or SM11_chr2224

28. Deoxyadenosine 5'-triphosphate:DNA deoxynucleotidyltransferase (DNA-directed), EC 2.7.7.7
   diphosphate(3-) + DNA ⇌ dATP + DNA  (intracellular)
   Genes: SM11_chr1957 or SM11_chr2285 or SM11_chr2508 or SM11_chr3457 or SM11_chr3470 or SM11_chr3647 or SM11_chr3704 or SM11_chr3812 or SM11_pC1603

29. ATP:dADP phosphotransferase, EC 2.7.4.6
   ATP + dADP ⇌ dATP + ADP  (intracellular)
   Genes: SM11_chr2499 or SM11_chr2954

30. dATP:pyruvate 2-O-phosphotransferase, EC 2.7.1.40
   pyruvate + dATP ⇌ H(+) + dADP + phosphoenolpyruvate  (intracellular)
   Genes: SM11_chr2954 or SM11_chr2499

31. 2'-Deoxyadenosine 5'-diphosphate:oxidized-thioredoxin 2'-oxidoreductase, EC 1.17.4.1
   thioredoxin + ADP ⇌ thioredoxin disulfide + H2O + dADP  (intracellular)
   Genes: SM11_chr2010

32. ATP:dAMP phosphotransferase, EC 2.7.4.11, 2.7.4.3
   dADP + ADP ⇌ ATP + dAMP  (intracellular)
   Genes: SM11_chr2195

33. 2'-Deoxyadenosine 5'-monophosphate phosphohydrolase, EC 3.1.3.5
   H2O + dAMP ⇌ 2'-deoxyadenosine + phosphate  (intracellular)
   Genes: SM11_chr2034 or SM11_chr2967

34. Deoxyadenosine:orthophosphate ribosyltransferase, EC 2.4.2.1, 2.4.2.4
   adenine + 2-deoxy-alpha-D-ribose 1-phosphate(2-) ⇌ 2'-deoxyadenosine + phosphate  (intracellular)
   Genes: SM11_chr3601

35. ATP:deoxyadenosine 5'-phosphotransferase, EC 2.7.1.74, 2.7.1.76
   H(+) + dAMP + ADP ⇌ ATP + 2'-deoxyadenosine  (intracellular)
   Genes: SM11_chr2034 or SM11_chr2967

36. dGTP:pyruvate 2-O-phosphotransferase, EC 2.7.1.40
   pyruvate + dGTP(3-) ⇌ H(+) + dGDP + phosphoenolpyruvate  (intracellular)
   Genes: SM11_chr2954 or SM11_chr2499

37. ATP:dGDP phosphotransferase, EC 2.7.4.6
   H(+) + ATP + dGDP ⇌ dGTP(3-) + ADP  (intracellular)
   Genes: SM11_chr2499 or SM11_chr2954

38. Deoxyguanosine 5'-triphosphate:DNA deoxynucleotidyltransferase (DNA-directed), EC 2.7.7.7
   diphosphate(3-) + DNA ⇌ dGTP(3-) + DNA  (intracellular)
   Genes: SM11_chr1957 or SM11_chr2285 or SM11_chr2508 or SM11_chr3457 or SM11_chr3470 or SM11_chr3647 or SM11_chr3704 or SM11_chr3812 or SM11_pC1603

39. AMP:diphosphate phospho-D-ribosyltransferase, EC 2.4.2.7, 2.4.2.8
   adenine + 5-phosphoribosyl diphosphate ⇌ diphosphate(3-) + AMP  (intracellular)
   Genes: SM11_chr0819

40. IMP:diphosphate phospho-D-ribosyltransferase, EC 2.4.2.8
   hypoxanthine + 5-phosphoribosyl diphosphate ⇌ diphosphate(3-) + IMP(2-)  (intracellular)
   Genes: SM11_chr2815

41. IMP:NAD+ oxidoreductase, EC 1.1.1.205
   H(+) + NADH(2-) + 5'-xanthylate(2-) ⇌ IMP(2-) + H2O + NAD(+)  (intracellular)
   Genes: SM11_chr0414

42. Inosine 5'-triphosphate pyrophosphohydrolase, EC 3.6.1.-, 3.6.1.19, 3.6.1.8
   H2O + ITP(3-) ⇌ H(+) + diphosphate(3-) + IMP(2-)  (intracellular)
   Genes: SM11_chr2101 or SM11_chr0007

43. IMP 1,2-hydrolase (decyclizing), EC 2.1.2.3, 3.5.4.10
   IMP(2-) + H2O ⇌ 5-formamido-1-(5-phospho-D-ribosyl)imidazole-4-carboxamide(2-)  (intracellular)
   Genes: SM11_chr3446

44. 10-Formyltetrahydrofolate:5'-phosphoribosyl-5-amino-4-imidazolecarboxamide formyltransferase, EC 2.1.2.3
   10-formyltetrahydrofolate(2-) + 5-amino-1-(5-phospho-D-ribosyl)imidazole-4-carboxamide(2-) ⇌ 5-formamido-1-(5-phospho-D-ribosyl)imidazole-4-carboxamide(2-) + (6S)-5,6,7,8-tetrahydrofolate  (intracellular)
   Genes: SM11_chr3446 or SM11_chr0791 or SM11_chr2481

45. 5-formaminoimidazole-4-carboxamide-1-beta-D-ribofuranosyl 5'-monophosphate synthetase, EC 6.3.4.-
   ATP + 5-amino-1-(5-phospho-D-ribosyl)imidazole-4-carboxamide(2-) + formate ⇌ 5-formamido-1-(5-phospho-D-ribosyl)imidazole-4-carboxamide(2-) + ADP + phosphate  (intracellular)
   Genes: SM11_chr3446

46. 10-Formyltetrahydrofolate:5'-phosphoribosylglycinamide formyltransferase, EC 2.1.2.2
   H(+) + N(2)-formyl-N(1)-(5-phospho-D-ribosyl)glycinamide(2-) + (6S)-5,6,7,8-tetrahydrofolate ⇌ 10-formyltetrahydrofolate(2-) + N(1)-(5-phospho-D-ribosyl)glycinamide(1-)  (intracellular)
   Genes: SM11_chr2481 or SM11_chr0791 or SM11_chr3446

47. 5-Phospho-D-ribosylamine:glycine ligase (ADP-forming), EC 6.3.4.13
   H(+) + N(1)-(5-phospho-D-ribosyl)glycinamide(1-) + ADP + phosphate ⇌ glycine + ATP + 5-phosphonato-D-ribosylaminium(1-)  (intracellular)
   Genes: SM11_chr0513

48. 5'-Inosinate phosphoribohydrolase, EC 3.2.2.12
   hypoxanthine + D-ribose 5-phosphate ⇌ IMP(2-) + H2O  (intracellular)
   Genes: SM11_chr2815

49. XMP:pyrophosphate phosphoribosyltransferase, EC 2.4.2.22, 2.4.2.8
   9H-xanthine + 5-phosphoribosyl diphosphate ⇌ diphosphate(3-) + 5'-xanthylate(2-)  (intracellular)
   Genes: SM11_chr2815 or SM11_chr1771

50. GMP:diphosphate 5-phospho-alpha-D-ribosyltransferase, EC 2.4.2.22, 2.4.2.7, 2.4.2.8
   guanine + 5-phosphoribosyl diphosphate ⇌ diphosphate(3-) + GMP(3-)  (intracellular)
   Genes: SM11_chr2815 or SM11_chr1771 or SM11_chr0819

51. Guanosine 5'-monophosphate phosphohydrolase, EC 3.1.3.1, 3.1.3.2, 3.1.3.25, 3.1.3.31, 3.1.3.5, 3.1.3.6, 3.6.1.11
   guanosine + phosphate ⇌ GMP(3-) + H2O  (intracellular)
   Genes: SM11_chr2034 or SM11_chr2967

52. GTP diphosphohydrolase (diphosphate-forming), EC 3.5.4.25, 3.6.1.19, 3.6.1.55, 3.6.1.8, 3.6.1.9
   H2O + GTP ⇌ H(+) + diphosphate(3-) + GMP(3-)  (intracellular)
   Genes: SM11_chr2101 or SM11_chr0007

53. ATP:sulfate adenylyltransferase, EC 2.7.7.4
   H(+) + ATP + sulfate ⇌ diphosphate(3-) + adenosine 5'-phosphosulfate  (intracellular)
   Genes: SM11_chr0601 or SM11_chr0602 or SM11_pC1083 or SM11_pD0861 or SM11_pD0862

54. ATP:adenylylsulfate 3'-phosphotransferase, EC 2.7.1.25
   H(+) + 3'-phosphoadenosine-5'-phosphosulfate + ADP ⇌ adenosine 5'-phosphosulfate + ATP  (intracellular)
   Genes: SM11_pC1083 or SM11_pD0861 or SM11_chr2641 or SM11_pD0860

55. XTP pyrophosphohydrolase, EC 3.6.1.-, 3.6.1.19
   H(+) + diphosphate(3-) + 5'-xanthylate(2-) ⇌ XTP(3-) + H2O  (intracellular)
   Genes: SM11_chr0007

56. ATP diphosphohydrolase (diphosphate-forming), EC 3.6.1.8, 6.5.1.1, 6.5.1.3
   H2O + ATP ⇌ H(+) + diphosphate(3-) + AMP  (intracellular)
   Genes: SM11_chr2101

57. 2'-Deoxyinosine-5'-triphosphate pyrophosphohydrolase, EC 3.6.1.-, 3.6.1.19
   dITP + H2O ⇌ H(+) + diphosphate(3-) + dIMP  (intracellular)
   Genes: SM11_chr0007

58. 1-(5'-Phosphoribosyl)-5-amino-4-imidazolecarboxamide:pyrophosphate phosphoribosyltransferase, EC 2.4.2.7
   5-phosphoribosyl diphosphate + 5-amino-4-imidazolecarboxyamide ⇌ diphosphate(3-) + 5-amino-1-(5-phospho-D-ribosyl)imidazole-4-carboxamide(2-)  (intracellular)
   Genes: SM11_chr0819

59. 1-(5'-Phosphoribosyl)-5-amino-4-(N-succinocarboxamide)-imidazole AMP-lyase, EC 4.3.2.2
   (2S)-2-[5-amino-1-(5-O-phosphonato-beta-D-ribosyl)imidazole-4-carboxamido]succinate ⇌ 5-amino-1-(5-phospho-D-ribosyl)imidazole-4-carboxamide(2-) + fumarate(2-)  (intracellular)
   Genes: SM11_chr1640

60. Xanthosine 5'-phosphate phosphohydrolase, EC 3.1.3.5
   H2O + 5'-xanthylate(2-) ⇌ xanthosine + phosphate  (intracellular)
   Genes: SM11_chr2034 or SM11_chr2967

61. Xanthosine:orthophosphate ribosyltransferase, EC 2.4.2.-, 2.4.2.1
   9H-xanthine + alpha-D-ribose 1-phosphate(2-) ⇌ xanthosine + phosphate  (intracellular)
   Genes: SM11_chr3601

62. Xanthosine ribohydrolase, EC 3.2.2.1
   H2O + xanthosine ⇌ 9H-xanthine + beta-D-ribose  (intracellular)
   Genes: SM11_chr0049

63. Adenosine ribohydrolase, EC 3.2.2.1, 3.2.2.7, 3.2.2.8
   H2O + adenosine ⇌ adenine + beta-D-ribose  (intracellular)
   Genes: SM11_chr0049 or SM11_chr3601

64. Inosine ribohydrolase, EC 3.2.2.1, 3.2.2.2, 3.2.2.8
   H2O + inosine ⇌ hypoxanthine + beta-D-ribose  (intracellular)
   Genes: SM11_chr0049

65. Guanosine ribohydrolase, EC 3.2.2.1, 3.2.2.2, 3.2.2.8
   H2O + guanosine ⇌ guanine + beta-D-ribose  (intracellular)
   Genes: SM11_chr0049

66. Guanine aminohydrolase, EC 3.5.4.3
   H(+) + H2O + guanine ⇌ NH4(+) + 9H-xanthine  (intracellular)
   Genes: SM11_pD0457 or SM11_pD0797

67. Adenine aminohydrolase, EC 3.5.4.2
   H(+) + adenine + H2O ⇌ NH4(+) + hypoxanthine  (intracellular)
   Genes: SM11_chr2555 or SM11_pC0700 or SM11_pC0702 or SM11_pD0812

68. inosine:phosphate alpha-D-ribosyltransferase, EC 2.4.2.1, 2.4.2.15, 2.4.2.44
   hypoxanthine + alpha-D-ribose 1-phosphate(2-) ⇌ inosine + phosphate  (intracellular)
   Genes: SM11_chr3601

69. hypoxanthine:NAD+ oxidoreductase, EC 1.1.1.204, 1.17.1.4
   H2O + hypoxanthine + NAD(+) ⇌ H(+) + NADH(2-) + 9H-xanthine  (intracellular)
   Genes: SM11_pC0029 or SM11_pC0030 or SM11_pC0031 or SM11_pD0461 or SM11_pD0462 or SM11_pD0603 or SM11_pD0604 or SM11_pD0605 or SM11_pD0682 or SM11_pD0683 or SM11_pD0684 or SM11_pD0803 or SM11_pD0804 or SM11_pD1216 or SM11_pD1217 or SM11_pD1218 or SM11_pD1461

70. xanthine:NAD+ oxidoreductase, EC 1.1.1.204, 1.17.1.4
   H(+) + NADH(2-) + 7,9-dihydro-1H-purine-2,6,8(3H)-trione ⇌ 9H-xanthine + H2O + NAD(+)  (intracellular)
   Genes: SM11_pC0029 or SM11_pC0030 or SM11_pC0031 or SM11_pD0461 or SM11_pD0462 or SM11_pD0603 or SM11_pD0604 or SM11_pD0605 or SM11_pD0682 or SM11_pD0683 or SM11_pD0684 or SM11_pD0803 or SM11_pD0804 or SM11_pD1216 or SM11_pD1217 or SM11_pD1218 or SM11_pD1461

71. Hypoxanthine:oxygen oxidoreductase, EC 1.17.1.4, 1.17.3.2, 1.2.3.11
   H2O + hypoxanthine + dioxygen ⇌ 9H-xanthine + hydrogen peroxide  (intracellular)
   Genes: SM11_pC0029 or SM11_pC0030 or SM11_pC0031 or SM11_pD0461 or SM11_pD0462 or SM11_pD0603 or SM11_pD0604 or SM11_pD0605 or SM11_pD0682 or SM11_pD0683 or SM11_pD0684 or SM11_pD0803 or SM11_pD0804 or SM11_pD1216 or SM11_pD1217 or SM11_pD1218 or SM11_pD1461

72. Xanthine:oxygen oxidoreductase, EC 1.17.3.2
   hydrogen peroxide + 7,9-dihydro-1H-purine-2,6,8(3H)-trione ⇌ 9H-xanthine + H2O + dioxygen  (intracellular)
   Genes: SM11_pC0029 or SM11_pC0030 or SM11_pC0031 or SM11_pD0461 or SM11_pD0462 or SM11_pD0603 or SM11_pD0604 or SM11_pD0605 or SM11_pD0682 or SM11_pD0683 or SM11_pD0684 or SM11_pD0803 or SM11_pD0804 or SM11_pD1216 or SM11_pD1217 or SM11_pD1218 or SM11_pD1461

73. Urea amidohydrolase, EC 3.5.1.5
   2 H(+) + urea + H2O ⇌ CO(2) + 2 NH4(+)  (intracellular)
   Genes: SM11_chr2624 or SM11_chr2627 or SM11_chr2629

74. (S)-ureidoglycolate amidohydrolase (decarboxylating), EC 3.5.3.19
   2 H(+) + H2O + (-)-ureidoglycolate ⇌ CO(2) + 2 NH4(+) + glyoxylate  (intracellular)
   Genes: SM11_pD0235 or SM11_pD0431

75. ATP:carbamate phosphotransferase, EC 2.7.2.2
   2 H(+) + carbamoyl phosphate(2-) + ADP ⇌ CO(2) + NH4(+) + ATP  (intracellular)
   Genes: SM11_pC1300

76. guanosine:phosphate alpha-D-ribosyltransferase, EC 2.4.2.1, 2.4.2.15
   guanine + alpha-D-ribose 1-phosphate(2-) ⇌ guanosine + phosphate  (intracellular)
   Genes: SM11_chr3601

77. AMP phosphoribohydrolase, EC 3.2.2.4
   adenine + D-ribose 5-phosphate ⇌ AMP + H2O  (intracellular)
   Genes: SM11_chr0706

78. Adenosine:phosphate alpha-D-ribosyltransferase, EC 2.4.2.1, 2.4.2.28
   adenosine + phosphate ⇌ adenine + alpha-D-ribose 1-phosphate(2-)  (intracellular)
   Genes: SM11_chr3601 or SM11_chr0049

79. D-Ribose 1,5-phosphomutase, EC 5.4.2.2, 5.4.2.7
   alpha-D-ribose 1-phosphate(2-) ⇌ D-ribose 5-phosphate  (intracellular)
   Genes: SM11_chr3605 or SM11_chr3014

80. ATP:D-ribose-5-phosphate diphosphotransferase, EC 2.7.6.1
   H(+) + AMP + 5-phosphoribosyl diphosphate ⇌ ATP + D-ribose 5-phosphate  (intracellular)
   Genes: SM11_chr0833

81. ATP:GDP phosphotransferase, EC 2.7.4.6, 2.7.4.8
   H(+) + GTP + ADP ⇌ ATP + GDP(2-)  (intracellular)
   Genes: SM11_chr2499 or SM11_chr2954

82. Allantoate amidinohydrolase, EC 3.5.3.4
   H2O + allantoate ⇌ urea + (-)-ureidoglycolate  (intracellular)
   Genes: SM11_pD0807

83. 1-(5-Phosphoribosyl)-5-amino-4-carboxyimidazole:L-aspartate ligase (ADP-forming), EC 6.3.2.6
   H(+) + (2S)-2-[5-amino-1-(5-O-phosphonato-beta-D-ribosyl)imidazole-4-carboxamido]succinate + ADP + phosphate ⇌ ATP + L-aspartate(1-) + 5-amino-1-(5-phosphonato-D-ribosyl)imidazole-4-carboxylate  (intracellular)
   Genes: SM11_chr1628

84. 5-carboxyamino-1-(5-phospho-D-ribosyl)imidazole carboxymutase, EC 5.4.99.18
   5-amino-1-(5-phosphonato-D-ribosyl)imidazole-4-carboxylate ⇌ 5-carboxylatoamino-1-(5-O-phosphonato-D-ribosyl)imidazole(3-)  (intracellular)
   Genes: SM11_chr2950

85. ATP:ADP phosphatransferase, EC 2.4.2.12, 2.7.4.6, 3.6.4.10
   ATP + ADP ⇌ ATP + ADP  (intracellular)
   Genes: SM11_chr2499 or SM11_chr2954

86. ATP:AMP phosphotransferase, EC 2.7.4.3
   AMP + ATP ⇌ 2 ADP  (intracellular)
   Genes: SM11_chr2195

87. ATP:IDP phosphotransferase, EC 2.7.4.6
   H(+) + ATP + IDP ⇌ ITP(3-) + ADP  (intracellular)
   Genes: SM11_chr2499

88. 5-hydroxyisourate amidohydrolase, EC 3.5.2.17
   H(+) + 5-hydroxy-2-oxo-4-ureido-2,5-dihydro-1H-imidazole-5-carboxylate ⇌ 5-hydroxyisouric acid + H2O  (intracellular)
   Genes: SM11_pD0432 or SM11_pD0805

89. guanosine 3'-diphosphate 5'-triphosphate 5'-phosphohydrolase, EC 3.6.1.11, 3.6.1.40
   2 H(+) + guanosine 3',5'-bis(diphosphate) + phosphate ⇌ H(+) + guanosine 3'-diphosphate 5'-triphosphate + H2O  (intracellular)
   Genes: SM11_chr0409 or SM11_chr2476

90. 2',3'-Cyclic GMP 3'-nucleotidohydrolase, EC 3.1.4.16
   H2O + 2',3'-cyclic GMP ⇌ H(+) + 3'-GMP  (intracellular)
   Genes: SM11_chr1866

91. 2',3'-Cyclic AMP 3'-nucleotidohydrolase, EC 3.1.4.16
   H2O + 2',3'-cyclic AMP ⇌ H(+) + 3'-AMP  (intracellular)
   Genes: SM11_chr1866

92. ATP phosphohydrolase, EC 3.6.3.6
   H2O + ATP ⇌ H(+) + ADP + phosphate  (intracellular)
   Genes: SM11_chr2101

93. ATP:dIDP phosphotransferase, EC 2.7.4.6
   dIDP + ATP ⇌ dITP + ADP  (intracellular)
   Genes: SM11_chr2499

94. ATP:adenosine 5'-phosphotransferase, EC 2.7.1.20, 2.7.1.74
   H(+) + AMP + ADP ⇌ adenosine + ATP  (intracellular)
   Genes: SM11_chr2034 or SM11_chr2967

95. Adenosine 5'-monophosphate phosphohydrolase, EC 3.1.3.1, 3.1.3.2, 3.1.3.31, 3.1.3.5, 3.1.3.6, 3.6.1.11, 3.6.1.5, 3.6.1.9
   adenosine + phosphate ⇌ AMP + H2O  (intracellular)
   Genes: SM11_chr2034 or SM11_chr2967

96. Allantoin amidohydrolase, EC 3.5.2.5
   H2O + Allantoin ⇌ H(+) + allantoate  (intracellular)
   Genes: SM11_pC1495

97. (S)(+)-Allantoin racemase, EC 5.1.99.3
   Allantoin ⇌ Allantoin  (intracellular)
   Genes: SM11_pC0749

Genes: SM11_chr2954, SM11_chr2499, SM11_chr0833, SM11_chr3605, SM11_chr3014, SM11_chr2010, SM11_pD0228, SM11_chr2540, SM11_chr0513, SM11_chr2481, SM11_chr0791, SM11_chr3446, SM11_chr2480, SM11_chr1640, SM11_chr1628, SM11_chr3718, SM11_chr0727, SM11_chr2192, SM11_chr2223, SM11_chr2224, SM11_chr1957, SM11_chr2285, SM11_chr2508, SM11_chr3457, SM11_chr3470, SM11_chr3647, SM11_chr3704, SM11_chr3812, SM11_pC1603, SM11_chr2195, SM11_chr2891, SM11_chr2034, SM11_chr2967, SM11_chr0819, SM11_chr3604, SM11_chr3601, SM11_chr0706, SM11_chr0049, SM11_chr2555, SM11_pC0700, SM11_pC0702, SM11_pD0812, SM11_chr0414, SM11_chr3265, SM11_chr3790, SM11_chr2815, SM11_chr1771, SM11_chr2517, SM11_pD0457, SM11_pD0797, SM11_pD0807, SM11_pC1495, SM11_chr2624, SM11_chr2627, SM11_chr2629, SM11_pC0749, SM11_pD0235, SM11_pD0431, SM11_pD0432, SM11_pD0805, SM11_chr0409, SM11_chr2476, SM11_chr0601, SM11_chr0602, SM11_pC1083, SM11_pD0861, SM11_pD0862, SM11_chr2641, SM11_pD0860, SM11_pC0029, SM11_pC0030, SM11_pC0031, SM11_pD0461, SM11_pD0462, SM11_pD0603, SM11_pD0604, SM11_pD0605, SM11_pD0682, SM11_pD0683, SM11_pD0684, SM11_pD0803, SM11_pD0804, SM11_pD1216, SM11_pD1217, SM11_pD1218, SM11_pD1461, SM11_chr1621, SM11_chr1626, SM11_chr1627, SM11_chr2101, SM11_chr0007, SM11_chr1866, SM11_chr2045, SM11_pC1300, SM11_chr2951, SM11_chr2950

Subsystem: Purine metabolism